One subsystem of Path2Models BMID000000140211, a genome-scale metabolic model of Pelagibacter sp. (strain IMCC9063): 6 reactions and 13 genes.
The model assigns no subsystems; reactions are grouped by the KEGG pathway of their KEGG reaction, so a group may be only a fragment of its pathway. Arrows are two-way because the pipeline did not curate directions.

1. UDP-N-acetylmuramoyl-L-alanine:D-glutamate ligase(ADP-forming), EC 6.3.2.9
   H(+) + ADP + phosphate + UDP-N-acetylmuramoyl-L-alanyl-D-glutamate(4-) <-> UDP-N-acetylmuramoyl-L-alaninate(3-) + ATP + D-glutamate  (intracellular)
   Genes: SAR11G3_00757 or MetaCyc_GHAA_773_MONOMER

2. glutamate racemase, EC 5.1.1.3
   L-glutamate <-> D-glutamate  (intracellular)

3. UDP-N-acetylmuramate:L-alanine ligase (ADP-forming), EC 6.3.2.8
   H(+) + UDP-N-acetylmuramoyl-L-alaninate(3-) + ADP + phosphate <-> ATP + L-alanine zwitterion + UDP-N-acetyl-alpha-D-muramate  (intracellular)
   Genes: SAR11G3_00761 or MetaCyc_GHAA_777_MONOMER

4. L-Glutamine amidohydrolase, EC 1.4.1.13, 1.4.7.1, 3.5.1.2, 3.5.1.38, 4.3.3.6, 6.3.5.4, 6.3.5.5
   H2O + L-glutamine zwitterion <-> NH4(+) + L-glutamate  (intracellular)
   Genes: SAR11G3_01248 or MetaCyc_GHAA_612_MONOMER or MetaCyc_GHAA_613_MONOMER or MetaCyc_GHAA_754_MONOMER or MetaCyc_GHAA_755_MONOMER

5. L-glutamate:NAD+ oxidoreductase (deaminating), EC 1.4.1.2, 1.4.1.3, 1.4.1.4
   H2O + NAD(+) + L-glutamate <-> H(+) + NADH(2-) + NH4(+) + 2-oxoglutarate  (intracellular)
   Genes: SAR11G3_00602 or SAR11G3_00603 or SAR11G3_00735 or SAR11G3_00999

6. L-Glutamate:NADP+ oxidoreductase (deaminating), EC 1.4.1.13, 1.4.1.2, 1.4.1.3, 1.4.1.4
   H2O + NADP(+) + L-glutamate <-> H(+) + NH4(+) + 2-oxoglutarate + NADPH  (intracellular)
   Genes: SAR11G3_00602 or SAR11G3_00603 or SAR11G3_00735 or SAR11G3_00999 or MetaCyc_GHAA_612_MONOMER or MetaCyc_GHAA_613_MONOMER

Subsystem: D-Glutamine and D-glutamate metabolism